Cecum.out.p_ctg.gfa.seq.fa.len.circular.fa.085 (ParkinsonLab/ChickenGIT_modeling): FUCDEGRA-NP
Organism: an organism or community that the file does not name
4 reactions and 1 gene.

1. 1,2-Ethanediol:NAD+ oxidoreductase (rxn01305_c0), EC 1.1.1.77
   NAD + 1,2-Ethanediol <=> H+ + NADH + Glycolaldehyde  (cytosol)
   Genes: Cecum_out_p_ctg_gfa_seq_fa_len_circular__919852_918704
   KEGG R01781; MetaNetX MNXR107167

2. Propane-1,2-diol:NAD+ oxidoreductase (rxn01615_c0), EC 1.1.1.77
   NAD + 1,2-Propanediol <=> H+ + NADH + L-Lactaldehyde  (cytosol)
   Genes: Cecum_out_p_ctg_gfa_seq_fa_len_circular__919852_918704
   KEGG R02257; MetaNetX MNXR107413

3. (S)-Propane-1,2-diol:NAD+ oxidoreductase (rxn15317_c0), EC 1.1.1.77
   NAD + (2S)-propane-1,2-diol <=> H+ + NADH + L-Lactaldehyde  (cytosol)
   Genes: Cecum_out_p_ctg_gfa_seq_fa_len_circular__919852_918704

4. (R)-Propane-1,2-diol:NAD+ oxidoreductase (rxn02209_c0), EC 1.1.1.77
   NAD + (R)-1,2-Propanediol <=> H+ + NADH + D-Lactaldehyde  (cytosol)
   Genes: Cecum_out_p_ctg_gfa_seq_fa_len_circular__919852_918704
   KEGG R03080; MetaNetX MNXR95713